Stanieria-Cyanosphaera (paromita98/RECONSTRUCTION-OF-GENOME-SCALE-METABOLIC-MODEL): platensimycin biosynthesis
Organism: Stanieria cyanosphaera
41 reactions and 2 genes.

1. ATP:L-aspartate 4-phosphotransferase (rxn00337_c0), EC 2.7.2.4
   ATP + L-Aspartate ⇌ ADP + 4-Phospho-L-aspartate  (cytosol)
   Genes: NC_019748_1_2704686_2705951

2. L-Aspartate-4-semialdehyde:NADP+ oxidoreductase (phosphorylating) (rxn01643_c0), EC 1.2.1.11
   Phosphate + NADP + L-Aspartate4-semialdehyde ⇌ H+ + NADPH + 4-Phospho-L-aspartate  (cytosol)
   Genes: NC_019748_1_2846987_2847973

3. Succinyl-CoA:acetyl-CoA C-acyltransferase (rxn00598_c0), EC 2.3.1.9, 2.3.1.16
   CoA + 3-Oxoadipyl-CoA → Acetyl-CoA + Succinyl-CoA  (cytosol)

4. acetyl-CoA:propanoyl-CoA 2-C-acetyltransferase (rxn00676_c0), EC 2.3.1.9, 2.3.1.16
   Acetyl-CoA + Propionyl-CoA ⇌ CoA + 2-Methylacetoacetyl-CoA  (cytosol)

5. butanoyl-CoA:acetyl-CoA C-butanoyltransferase (rxn00874_c0), EC 2.3.1.9, 2.3.1.16
   Acetyl-CoA + Butyryl-CoA ⇌ CoA + 3-Oxohexanoyl-CoA  (cytosol)

6. (S)-Hydroxyhexanoyl-CoA:NAD+ oxidoreductase (rxn03249_c0), EC 1.1.1.35
   NAD + (S)-Hydroxyhexanoyl-CoA ⇌ H+ + NADH + 3-Oxohexanoyl-CoA  (cytosol)

7. Octanoyl-CoA:acetyl-CoA C-acyltransferase (rxn02680_c0), EC 2.3.1.9, 2.3.1.16
   Acetyl-CoA + Octanoyl-CoA ⇌ CoA + 3-Oxodecanoyl-CoA  (cytosol)

8. (S)-Hydroxydecanoyl-CoA:NAD+ oxidoreductase (rxn03244_c0), EC 1.1.1.35
   NAD + (S)-Hydroxydecanoyl-CoA ⇌ H+ + NADH + 3-Oxodecanoyl-CoA  (cytosol)

9. myristoyl-CoA:acetylCoA C-myristoyltransferase (rxn02804_c0), EC 2.3.1.9, 2.3.1.16
   Acetyl-CoA + Myristoyl-CoA ⇌ CoA + 3-Oxopalmitoyl-CoA  (cytosol)

10. (S)-3-Hydroxyhexadecanoyl-CoA:NAD+ oxidoreductase (rxn03239_c0), EC 1.1.1.35
   NAD + (S)-3-Hydroxyhexadecanoyl-CoA ⇌ H+ + NADH + 3-Oxopalmitoyl-CoA  (cytosol)

11. Decanoyl-CoA:acetyl-CoA C-acyltransferase (rxn03243_c0), EC 2.3.1.9, 2.3.1.16
   Acetyl-CoA + Decanoyl-CoA ⇌ CoA + 3-Oxododecanoyl-CoA  (cytosol)

12. (S)-3-Hydroxydodecanoyl-CoA:NAD+ oxidoreductase (rxn03242_c0), EC 1.1.1.35
   NAD + (S)-3-Hydroxydodecanoyl-CoA ⇌ H+ + NADH + 3-Oxododecanoyl-CoA  (cytosol)

13. Hexanoyl-CoA:acetyl-CoA C-acyltransferase (rxn03248_c0), EC 2.3.1.9, 2.3.1.16
   Acetyl-CoA + Hexanoyl-CoA ⇌ CoA + 3-Oxooctanoyl-CoA  (cytosol)

14. (S)-Hydroxyoctanoyl-CoA:NAD+ oxidoreductase (rxn03246_c0), EC 1.1.1.35
   NAD + (S)-Hydroxyoctanoyl-CoA ⇌ H+ + NADH + 3-Oxooctanoyl-CoA  (cytosol)

15. rxn03796 (rxn03796_c0), EC 2.3.1.9, 2.3.1.16
   CoA + Benzoyl acetyl-CoA ⇌ H+ + Acetyl-CoA + Benzoyl-CoA  (cytosol)

16. Acyl-CoA:acetyl-CoA C-acyltransferase (rxn05831_c0), EC 2.3.1.9, 2.3.1.16
   Acetyl-CoA + Acyl-CoA ⇌ CoA + 3-Oxoacyl-CoA  (cytosol)

17. (3S)-3-Hydroxyacyl-CoA:NAD+ oxidoreductase (rxn06037_c0), EC 1.1.1.35
   NAD + (S)-3-Hydroxyacyl-CoA ⇌ H+ + NADH + 3-Oxoacyl-CoA  (cytosol)

18. Lauroyl-CoA:acetyl-CoA C-acyltransferase (rxn06510_c0), EC 2.3.1.9, 2.3.1.16
   Acetyl-CoA + Lauroyl-CoA ⇌ CoA + 3-Oxotetradecanoyl-CoA  (cytosol)

19. (S)-3-Hydroxytetradecanoyl-CoA:NAD+ oxidoreductase (rxn06777_c0), EC 1.1.1.35
   H+ + NADH + 3-Oxotetradecanoyl-CoA → NAD + (S)-3-Hydroxytetradecanoyl-CoA  (cytosol)

20. rxn07681 (rxn07681_c0), EC 2.3.1.9, 2.3.1.16
   Acetyl-CoA + OPC6-CoA ⇌ CoA + 3-Oxo-OPC8-CoA  (cytosol)

21. rxn07680 (rxn07680_c0), EC 1.1.1.35
   NAD + 3-Hydroxy-OPC8-CoA ⇌ H+ + NADH + 3-Oxo-OPC8-CoA  (cytosol)

22. rxn07685 (rxn07685_c0), EC 2.3.1.9, 2.3.1.16
   Acetyl-CoA + OPC4-CoA ⇌ CoA + 3-Oxo-OPC6-CoA  (cytosol)

23. rxn07684 (rxn07684_c0), EC 1.1.1.35
   NAD + 3-Hydroxy-OPC6-CoA ⇌ H+ + NADH + 3-Oxo-OPC6-CoA  (cytosol)

24. rxn07689 (rxn07689_c0), EC 2.3.1.9, 2.3.1.16
   Acetyl-CoA + (+)-7-Isojasmonic acid CoA ⇌ CoA + 3-Oxo-OPC4-CoA  (cytosol)

25. rxn07688 (rxn07688_c0), EC 1.1.1.35
   NAD + 3-Hydroxy-OPC4-CoA ⇌ H+ + NADH + 3-Oxo-OPC4-CoA  (cytosol)

26. rxn07727 (rxn07727_c0), EC 2.3.1.9, 2.3.1.16
   Acetyl-CoA + (4Z,7Z,10Z,13Z,16Z,19Z)-Docosahexaenoyl-CoA ⇌ CoA + (6Z,9Z,12Z,15Z,18Z,21Z)-3-Oxotetracosahexa-6,9,12,15,18,21-enoyl-CoA  (cytosol)

27. rxn07743 (rxn07743_c0), EC 2.3.1.9, 2.3.1.16
   Acetyl-CoA + (4Z,7Z,10Z,13Z,16Z)-Docosapentaenoyl-CoA ⇌ CoA + (6Z,9Z,12Z,15Z,18Z)-3-Oxotetracosapenta-6,9,12,15,18-enoyl-CoA  (cytosol)

28. 7-methyl-3-oxo-6-octenoyl-CoA:acetyl-CoA C-acyltransferase (rxn07880_c0), EC 2.3.1.9, 2.3.1.16
   CoA + 7-Methyl-3-oxo-6-octenoyl-CoA ⇌ Acetyl-CoA + 5-Methylhex-4-enoyl-CoA  (cytosol)

29. 3-methylcrotonyl-CoA:acetyl-CoA C-acyltransferase (rxn07884_c0), EC 2.3.1.9, 2.3.1.16
   CoA + 5-Methyl-3-oxo-4-hexenoyl-CoA ⇌ H+ + Acetyl-CoA + Dimethylacryloyl-CoA  (cytosol)

30. (S)-3-Hydroxybutanoyl-CoA:NAD+ oxidoreductase (rxn01451_c0), EC 1.1.1.35
   NAD + (S)-3-Hydroxybutyryl-CoA ⇌ H+ + NADH + Acetoacetyl-CoA  (cytosol)

31. 3-Hydroxypropionyl-CoA hydro-lyase (rxn02181_c0), EC 4.2.1.116
   3-Hydroxypropanoyl-CoA ⇌ H2O + Acrylyl-CoA  (cytosol)

32. 3alpha,7alpha,24-trihydroxy-5beta-cholestanoyl-CoA:NAD+ oxidoreductase (rxn03287_c0), EC 1.1.1.35
   NAD + 3alpha,7alpha,24-Trihydroxy-5beta-cholestanoyl-CoA ⇌ H+ + NADH + 3alpha,7alpha-Dihydroxy-5beta-24-oxocholestanoyl-CoA  (cytosol)

33. acetyl-CoA C-acyltransferase, putative / 3-ketoacyl-CoA thiolase, putative (rxn03288_c0), EC 2.3.1.9, 2.3.1.16
   CoA + 3alpha,7alpha-Dihydroxy-5beta-24-oxocholestanoyl-CoA → Propionyl-CoA + Chenodeoxyglycocholoyl-CoA  (cytosol)

34. 3alpha,7alpha,12alpha,24-tetrahydroxy-5beta-cholestanoyl-CoA:NAD+ oxidoreductase (rxn03289_c0), EC 1.1.1.35
   NAD + 3alpha,7alpha,12alpha,24-Tetrahydroxy-5beta-cholestanoyl-CoA ⇌ H+ + NADH + 3alpha,7alpha,12alpha-Trihydroxy-5beta-24-oxocholestanoyl-CoA  (cytosol)

35. 3alpha,7alpha,12alpha,24-tetrahydroxy-5beta-cholestanoyl-CoA:NAD+ oxidoreductase (rxn15495_c0), EC 1.1.1.35
   NAD + (24R,25R)-3alpha,7alpha,12alpha,24-Tetrahydroxy-5beta-cholestan-26- oyl-CoA ⇌ H+ + NADH + 3alpha,7alpha,12alpha-Trihydroxy-5beta-24-oxocholestanoyl-CoA  (cytosol)

36. (3S)-3-Hydroxyacyl-CoA:NAD+ oxidoreductase (rxn03860_c0), EC 1.1.1.35
   NAD + (Hydroxymethylphenyl)succinyl-CoA ⇌ H+ + NADH + Benzoylsuccinyl-CoA  (cytosol)

37. (S)-3-hydroxyacyl-CoA:NAD+ oxidoreductase (rxn04750_c0), EC 1.1.1.35
   H+ + NADH + 3-Oxoadipyl-CoA → NAD + (3S)-3-Hydroxyadipyl-CoA  (cytosol)

38. 3-hydroxy-5-methylhex-4-enoyl-CoA:NAD+ oxidoreductase (rxn07883_c0), EC 1.1.1.35
   NAD + 3-Hydroxy-5-methylhex-4-enoyl-CoA ⇌ H+ + NADH + 5-Methyl-3-oxo-4-hexenoyl-CoA  (cytosol)

39. 3-hydroxyacyl-CoA dehydrogenase (3-oxooctadecanoyl-CoA) (rxn08700_c0), EC 1.1.1.35
   NAD + (S)-3-Hydroxyoctadecanoyl-CoA → H+ + NADH + 3-Oxostearoyl-CoA  (cytosol)

40. 3-ketoacyl-CoA thiolase (rxn08767_c0), EC 2.3.1.9, 2.3.1.16
   CoA + 3-Oxostearoyl-CoA → H+ + Acetyl-CoA + Palmitoyl-CoA  (cytosol)

41. 3-Hydroxy-2-methylpropanoate:NAD+ oxidoreductase (rxn15510_c0), EC 1.1.1.31
   NAD + (2R)-3-hydroxy-2-methylpropanoate ⇌ H+ + NADH + (2S)-2-methyl-3-oxopropanoate  (cytosol)